A KEGG organism pathway
Organism: Enterobacter cloacae GGT036 (Prokaryotes > Bacteria > Enterobacteria > Enterobacter)
The steps and any description are KEGG's general ones. This genome's genes are matched to them by orthology.

Reactions:
2,5-Dichloro-carboxymethylenebut-2-en-4-olide => 2,5-Dichloro-4-oxohex-2-enedioate. 2,5-Dichloro-carboxymethylenebut-2-en-4-olide + H2O <=> 2,5-Dichloro-4-oxohex-2-enedioate (R06835, EC 3.1.1.45). Catalysed by carboxymethylenebutenolidase: EC036_42710.
cis-2-Chloro-4-carboxymethylenebut-2-en-1,4-olide => 2-Chloromaleylacetate. cis-2-Chloro-4-carboxymethylenebut-2-en-1,4-olide + H2O <=> 2-Chloromaleylacetate (R05511, EC 3.1.1.45). Catalysed by carboxymethylenebutenolidase: EC036_42710.
trans-4-Carboxymethylenebut-2-en-4-olide => 2-Maleylacetate. trans-4-Carboxymethylenebut-2-en-4-olide + H2O <=> 2-Maleylacetate (R06838, EC 3.1.1.45). Catalysed by carboxymethylenebutenolidase: EC036_42710.
cis-4-Carboxymethylenebut-2-en-4-olide => 2-Maleylacetate. cis-4-Carboxymethylenebut-2-en-4-olide + H2O <=> 2-Maleylacetate (R03893, EC 3.1.1.45). Catalysed by carboxymethylenebutenolidase: EC036_42710.
Protoanemonin => cis-Acetylacrylate. Protoanemonin + H2O <=> cis-Acetylacrylate (R05510, EC 3.1.1.45). Catalysed by carboxymethylenebutenolidase: EC036_42710.
2,3,5-Trichlorodienelactone => 2,3,5-Trichloromaleylacetate. 2,3,5-Trichlorodienelactone + H2O <=> 2,3,5-Trichloromaleylacetate (R09136, EC 3.1.1.45). Catalysed by carboxymethylenebutenolidase: EC036_42710.

This pathway is Chlorocyclohexane and chlorobenzene degradation - Enterobacter cloacae GGT036.
KEGG pathway eclg00361
Class: Metabolism > Xenobiotics biodegradation and metabolism
